Butanoate metabolism in Limosilactobacillus reuteri
Subsystem of Lreu_0531 (Lactobacillus_reuteri_MM41A_GEM), a genome-scale metabolic model of Limosilactobacillus reuteri. It holds 5 reactions and 2 genes.
The model file names no subsystems; reactions are grouped by the subsystem or pathway that their identifiers have in BiGG, VMH, KEGG or MetaCyc, so a group may be only a fragment of its pathway.

- R Acetoin + NAD+ ⇌ Diacetyl + H+ + NADH in the cytosol. Acetoin dehydrogenase (EC 1.1.1.303), encoded by (MBLCLPDI_01601) or (MBLCLPDI_01601).
- R Acetoin + NADP+ → Diacetyl + H+ + NADPH in the cytosol. Acetoin dehydrogenase, encoded by MBLCLPDI_01601.
- ATP + Butyrate (n-C4:0) → ADP + Butanoyl phosphate in the cytosol. Butyrate kinase (EC 2.7.2.7), no gene assigned.
- Butanoyl-CoA + Phosphate ⇌ Butanoyl phosphate + CoA in the cytosol. Phosphate butyryltransferase (EC 2.3.1.19), encoded by MBLCLPDI_00439.
- CO2 + H2O ⇌ H+ + Bicarbonate in the cytosol. HCO3 equilibration reaction (EC 4.2.1.1), spontaneous (no gene).